Path2Models BMID000000141417: Valine, leucine and isoleucine biosynthesis
Organism: Chlorobium chlorochromatii (strain CaD3)
24 reactions and 20 genes.
The model assigns no subsystems; reactions are grouped by the KEGG pathway of their KEGG reaction, so a group may be only a fragment of its pathway. Arrows are two-way because the pipeline did not curate directions.

1. R03898 (MNXR15483_i), EC 4.2.1.35
   H2O + citraconate(2-) ⇌ D-erythro-3-methylmalate(2-)  (intracellular)
   Genes: Cag_1899 or Cag_1900
   KEGG R03898

2. (2R,3S)-3-methylmalate:NAD+ oxidoreductase (MNXR14719_i), EC 1.1.1.85, 1.1.1.n5
   NADH(2-) + CO(2) + 2-oxobutanoate ⇌ D-erythro-3-methylmalate(2-) + NAD(+)  (intracellular)
   Genes: Cag_1901
   KEGG R00994

3. 3-Isopropylmalate:NAD+ oxidoreductase (MNXR3132_i), EC 1.1.1.85
   H(+) + NADH(2-) + (2S)-2-isopropyl-3-oxosuccinate(2-) ⇌ NAD(+) + (2R,3S)-3-isopropylmalate(2-)  (intracellular)
   Genes: Cag_1901 or MetaCyc_GHBW_1916_MONOMER
   KEGG R04426

4. 3-Isopropylmalate hydro-lyase (MNXR3133_i), EC 4.2.1.33
   (2R,3S)-3-isopropylmalate(2-) ⇌ 2-isopropylmaleate(2-) + H2O  (intracellular)
   Genes: Cag_1899 or Cag_1900 or MetaCyc_GHBW_1914_MONOMER or MetaCyc_GHBW_1915_MONOMER
   KEGG R04001

5. 2-Isopropylmalate hydro-lyase (MNXR3134_i), EC 4.2.1.33
   (2S)-2-isopropylmalate(2-) ⇌ 2-isopropylmaleate(2-) + H2O  (intracellular)
   Genes: Cag_1899 or Cag_1900 or MetaCyc_GHBW_1914_MONOMER or MetaCyc_GHBW_1915_MONOMER
   KEGG R03968

6. L-leucine:NAD+ oxidoreductase (deaminating) (MNXR5732_i), EC 1.4.1.9
   H(+) + NADH(2-) + NH4(+) + 4-methyl-2-oxopentanoate ⇌ L-leucine zwitterion + H2O + NAD(+)  (intracellular)
   Genes: Cag_1779
   KEGG R01088

7. L-Leucine:2-oxoglutarate aminotransferase (MNXR31792_i), EC 2.6.1.42, 2.6.1.6, 2.6.1.67
   4-methyl-2-oxopentanoate + L-glutamate ⇌ L-leucine zwitterion + 2-oxoglutarate  (intracellular)
   Genes: Cag_1779 or MetaCyc_GHBW_1794_MONOMER
   KEGG R01090

8. L-Valine:2-oxoglutarate aminotransferase (MNXR32586_i), EC 2.6.1.42, 2.6.1.6
   3-methyl-2-oxobutanoate + L-glutamate ⇌ L-valine zwitterion + 2-oxoglutarate  (intracellular)
   Genes: Cag_1779 or MetaCyc_GHBW_1794_MONOMER
   KEGG R01214

9. L-Isoleucine:2-oxoglutarate aminotransferase (MNXR31743_i), EC 2.6.1.42, 2.6.1.67
   2-oxoglutarate + L-isoleucine zwitterion ⇌ (S)-3-methyl-2-oxovalerate + L-glutamate  (intracellular)
   Genes: Cag_1779 or MetaCyc_GHBW_1794_MONOMER
   KEGG R02199

10. (R)-2,3-Dihydroxy-3-methylpentanoate hydro-lyase (MNXR1536_i), EC 4.2.1.9
   H2O + (S)-3-methyl-2-oxovalerate ⇌ (2R,3R)-2,3-dihydroxy-3-methylpentanoate  (intracellular)
   Genes: Cag_1906 or MetaCyc_GHBW_1921_MONOMER
   KEGG R05070

11. (R)-2,3-Dihydroxy-3-methylpentanoate:NADP+ oxidoreductase (isomerizing) (MNXR15892_i), EC 1.1.1.86
   H(+) + (R)-3-hydroxy-3-methyl-2-oxopentanoate + NADPH ⇌ (2R,3R)-2,3-dihydroxy-3-methylpentanoate + NADP(+)  (intracellular)
   Genes: Cag_1902
   KEGG R05068

12. (R)-2,3-Dihydroxy-3-methylbutanoate:NADP+ oxidoreductase (isomerizing) (MNXR15675_i), EC 1.1.1.86
   H(+) + 3-hydroxy-3-methyl-2-oxobutanoate + NADPH ⇌ NADP(+) + 2,3-dihydroxy-3-methylbutanoate  (intracellular)
   Genes: Cag_1902
   KEGG R04440

13. 2,3-Dihydroxy-3-methylbutanoate hydro-lyase (MNXR1535_i), EC 4.2.1.9
   2,3-dihydroxy-3-methylbutanoate ⇌ H2O + 3-methyl-2-oxobutanoate  (intracellular)
   Genes: Cag_1906 or MetaCyc_GHBW_1921_MONOMER
   KEGG R01209, R04441

14. acetyl-CoA:3-methyl-2-oxobutanoate C-acetyltransferase (thioester-hydrolysing, carboxymethyl-forming) (MNXR3135_i), EC 2.3.3.13, 4.1.3.12
   H2O + acetyl-CoA(4-) + 3-methyl-2-oxobutanoate ⇌ H(+) + CoA + (2S)-2-isopropylmalate(2-)  (intracellular)
   Genes: Cag_1673 or Cag_1898 or MetaCyc_GHBW_1240_MONOMER or MetaCyc_GHBW_1689_MONOMER or MetaCyc_GHBW_1913_MONOMER
   KEGG R01213

15. L-Valine:pyruvate aminotransferase (MNXR5342_i), EC 2.6.1.66
   3-methyl-2-oxobutanoate + L-alanine zwitterion ⇌ L-valine zwitterion + pyruvate  (intracellular)
   Genes: Cag_1779
   KEGG R01215

16. pyruvate:2-oxobutanoate acetaldehydetransferase (decarboxylating) (MNXR385_i), EC 2.2.1.6, 4.1.3.18
   H(+) + 2-oxobutanoate + pyruvate ⇌ (S)-2-hydroxy-2-ethyl-3-oxobutanoate + CO(2)  (intracellular)
   Genes: Cag_1903 or Cag_1905 or MetaCyc_GHBW_1918_MONOMER or MetaCyc_GHBW_1920_MONOMER
   KEGG R08648

17. (S)-2-Aceto-2-hydroxybutanoate:NADP+ oxidoreductase (isomerizing) (MNXR15893_i), EC 1.1.1.86, 5.4.99.3
   (S)-2-hydroxy-2-ethyl-3-oxobutanoate ⇌ (R)-3-hydroxy-3-methyl-2-oxopentanoate  (intracellular)
   Genes: Cag_1902
   KEGG R05069

18. pyruvate:pyruvate acetaldehydetransferase (decarboxylating) (MNXR392_i), EC 2.2.1.6, 4.1.3.18
   H(+) + 2 pyruvate ⇌ CO(2) + 2-acetyllactate  (intracellular)
   Genes: Cag_1903 or Cag_1905 or MetaCyc_GHBW_1918_MONOMER or MetaCyc_GHBW_1920_MONOMER
   KEGG R00006, R00226

19. 2-Acetolactate methylmutase (MNXR6714_i), EC 1.1.1.86, 5.4.99.3
   3-hydroxy-3-methyl-2-oxobutanoate ⇌ 2-acetyllactate  (intracellular)
   Genes: Cag_1902
   KEGG R03052, R05071

20. R01652 (MNXR3962_i), EC 1.1.1.85
   H(+) + (2S)-2-isopropyl-3-oxosuccinate(2-) ⇌ CO(2) + 4-methyl-2-oxopentanoate  (intracellular)
   Genes: Cag_1901
   KEGG R01652

21. L-Valine:NAD+ oxidoreductase(deaminating) (MNXR14818_i), EC 1.4.1.23, 1.4.1.9
   H(+) + NADH(2-) + NH4(+) + 3-methyl-2-oxobutanoate ⇌ L-valine zwitterion + H2O + NAD(+)  (intracellular)
   Genes: Cag_1779
   KEGG R01434

22. L-Isoleucine:NAD+ oxidoreductase(deaminating) (MNXR14982_i), EC 1.4.1.9
   H2O + L-isoleucine zwitterion + NAD(+) ⇌ H(+) + NADH(2-) + NH4(+) + (S)-3-methyl-2-oxovalerate  (intracellular)
   Genes: Cag_1779
   KEGG R02196

23. L-threonine ammonia-lyase (2-oxobutanoate-forming) (MNXR5058_i), EC 4.3.1.19
   NH4(+) + 2-oxobutanoate ⇌ L-threonine zwitterion  (intracellular)
   KEGG R00996

24. (R)-2-Methylmalate hydro-lyase (MNXR7636_i), EC 4.2.1.35
   H2O + citraconate(2-) ⇌ D-citramalate(2-)  (intracellular)
   Genes: Cag_1899 or Cag_1900
   KEGG R03896